Nicotinate and nicotinamide metabolism - Ehrlichia chaffeensis West Paces
KEGG pathway echp00760
Organism: Ehrlichia chaffeensis West Paces (Prokaryotes > Bacteria > Alphaproteobacteria > Ehrlichia)
Genes are placed on KEGG's reference pathway by orthology. The organism may not use every step.
Class: Metabolism > Metabolism of cofactors and vitamins

NAD biosynthesis, aspartate => quinolinate => NAD (module M00115, partly present)
1. L-Aspartate => Iminoaspartate. Reaction R00481 or R07410 or R07407. No gene is listed for this step.
2. Iminoaspartate => Quinolinate. Quinolinate + 2 H2O + Orthophosphate <=> Iminoaspartate + Glycerone phosphate (R04292, EC 2.5.1.72). Catalysed by quinolinate synthase: nadA (ECHWP_1015).
3. Quinolinate => Nicotinate D-ribonucleotide. Nicotinate D-ribonucleotide + Diphosphate + CO2 <=> Quinolinate + 5-Phospho-alpha-D-ribose 1-diphosphate (R03348, EC 2.4.2.19). Catalysed by nicotinate-nucleotide pyrophosphorylase (carboxylating): nadC (ECHWP_0005).
4. Nicotinate D-ribonucleotide <=> Deamino-NAD+. ATP + Nicotinate D-ribonucleotide <=> Diphosphate + Deamino-NAD+ (R03005, EC 2.7.7.18). Catalysed by nicotinate-nucleotide adenylyltransferase: ECHWP_0712.
5. Deamino-NAD+ => NAD+. ATP + Deamino-NAD+ + Ammonia <=> AMP + Diphosphate + NAD+ (R00189, EC 6.3.1.5). Catalysed by NAD+ synthase: nadE (ECHWP_0725).

Further reactions
  Nicotinate D-ribonucleotide => Nicotinate D-ribonucleoside. Nicotinate D-ribonucleotide + H2O <=> Nicotinate D-ribonucleoside + Orthophosphate (R03346, EC 3.1.3.5). Catalysed by 5'/3'-nucleotidase: surE (ECHWP_0697).
  Nicotinamide D-ribonucleotide <=> NAD+. ATP + Nicotinamide D-ribonucleotide <=> Diphosphate + NAD+ (R00137, EC 2.7.7.18). Catalysed by nicotinate-nucleotide adenylyltransferase: ECHWP_0712.
  NAD+ => NADP+. ATP + NAD+ <=> ADP + NADP+ (R00104, EC 2.7.1.23). Catalysed by NAD+ kinase: ECHWP_0188.
  Nicotinamide D-ribonucleotide => Nicotinate D-ribonucleotide. Nicotinamide D-ribonucleotide + H2O <=> Nicotinate D-ribonucleotide + Ammonia (R02322, EC 3.5.1.42). Catalysed by nicotinamide-nucleotide amidase: ECHWP_0027.
  Nicotinamide D-ribonucleotide => Nicotinamide-beta-riboside. Nicotinamide D-ribonucleotide + H2O <=> Nicotinamide-beta-riboside + Orthophosphate (R02323, EC 3.1.3.5). Catalysed by 5'/3'-nucleotidase: surE.
